One subsystem of AGORA2 Pediococcus acidilactici MA18 5M, a genome-scale metabolic model of Pediococcus acidilactici MA18 5M, version 2.01: 24 reactions and 41 genes.
Reactions are grouped by the subsystem they have in other AGORA2 strains.

1. Deoxyribokinase, EC 2.7.1.15
   ATP + 2-deoxy-D-ribose => 2-deoxy-D-ribose 5-phosphate(2-) + ADP + H+  (cytoplasm)
   Genes: KIW_RS08560 or KIW_RS06270 or WP_002829566.1 or WP_002832030.1

2. 2-Deoxy-D-ribose-5-phosphate acetaldehyde-lyase, EC 4.1.2.4
   2-deoxy-D-ribose 5-phosphate(2-) <=> Acetaldehyde + Glyceraldehyde 3-phosphate  (cytoplasm)
   Genes: KIW_RS00980

3. Transaldolase, EC 2.2.1.2
   Glyceraldehyde 3-phosphate + Sedoheptulose 7-phosphate <=> D-Erythrose 4-phosphate + D-Fructose 6-phosphate  (cytoplasm)
   Genes: 1080365.4.655_41.peg

4. Sedoheptulose 1,7-bisphosphate D-glyceraldehyde-3-phosphate-lyase, EC 4.1.2.13
   Sedoheptulose 1,7-bisphosphate <=> Dihydroxyacetone phosphate + D-Erythrose 4-phosphate  (cytoplasm)
   Genes: KIW_RS02720 or KIW_RS06825 or KIW_RS00810

5. Transketolase, EC 2.2.1.1
   D-Erythrose 4-phosphate + D-xylulose 5-phosphate(2-) <=> D-Fructose 6-phosphate + Glyceraldehyde 3-phosphate  (cytoplasm)
   Genes: 1080365.4.654_42.peg

6. Transketolase, EC 2.2.1.1
   alpha-D-Ribose 5-phosphate + D-xylulose 5-phosphate(2-) <=> Glyceraldehyde 3-phosphate + Sedoheptulose 7-phosphate  (cytoplasm)
   Genes: 1080365.4.654_42.peg

7. ATPSedoheptulose 7-phosphate 1-phosphotransferase, EC 2.7.1.11
   ATP + Sedoheptulose 7-phosphate => ADP + H+ + Sedoheptulose 1,7-bisphosphate  (cytoplasm)
   Genes: pfkA [WP_002830324.1] or KIW_RS05440 or KIW_RS03090 or KIW_RS07345

8. 2-Deoxy-D-Ribose 1-Phosphate 1, 5-Phosphomutase Ec:5.4.2.7
   2-Deoxy-D-ribose 1-phosphate <=> 2-deoxy-D-ribose 5-phosphate(2-)  (cytoplasm)
   Genes: WP_002830914.1 or KIW_RS00985

9. beta-D-Glucose-6-phosphateNADP+ 1-oxoreductase, EC 1.1.1.49
   beta-D-glucose 6-phosphate + NADP+ <=> 6-phospho-D-glucono-1,5-lactone + H+ + NADPH  (cytoplasm)
   Genes: 1080365.4.1270_46.peg

10. 6-Phosphogluconolactonase, EC 3.1.1.31
   6-phospho-D-glucono-1,5-lactone + H2O => 6-Phospho-D-gluconate + H+  (cytoplasm)
   Genes: 1080365.4.1212_32.peg

11. Phosphogluconate Dehydrogenase, EC 1.1.1.351, 1.1.1.44
   6-Phospho-D-gluconate + NADP+ => CO2 + NADPH + D-ribulose 5-phosphate(2-)  (cytoplasm)
   Genes: 1080365.4.1362_18.peg or 1080365.4.1799_18.peg or 1080365.4.717_18.peg

12. Ribulose 5-Phosphate 3-Epimerase, EC 5.1.3.1
   D-ribulose 5-phosphate(2-) <=> D-xylulose 5-phosphate(2-)  (cytoplasm)
   Genes: rpe [WP_002831483.1] or KIW_RS03920 or KIW_RS02690 or WP_002831250.1

13. D-Xylulose 5-phosphate D-glyceraldehyde-3-phosphate-lyase, EC 4.1.2.22
   phosphate + D-xylulose 5-phosphate(2-) => Acetyl phosphate + Glyceraldehyde 3-phosphate + H2O  (cytoplasm)
   Genes: KIW_RS01660 or I6H64_RS07220 [WP_002830055.1]

14. glucose 6-phosphate dehydrogenase
   D-Glucose 6-phosphate + NADP+ => 6-phospho-D-glucono-1,5-lactone + H+ + NADPH  (cytoplasm)
   Genes: 1080365.4.1270_46.peg

15. gluconokinase, EC 2.7.1.12
   ATP + D-gluconate => 6-Phospho-D-gluconate + ADP + H+  (cytoplasm)
   Genes: WP_002829411.1 or KIW_RS09095 or KIW_RS06865 or KIW_RS06865 or KIW_RS09095 or WP_002829411.1

16. beta-D-Glucose:NAD+ 1-oxoreductase, EC 1.1.1.47
   beta D-glucose + NAD+ <=> Gluconolactone + H+ + NADH  (cytoplasm)
   Genes: 1080365.4.484_16.peg or 1080365.4.492_16.peg

17. beta-D-Glucose:NADP+ 1-oxoreductase, EC 1.1.1.47
   beta D-glucose + NADP+ <=> Gluconolactone + H+ + NADPH  (cytoplasm)
   Genes: 1080365.4.484_16.peg or 1080365.4.492_16.peg

18. ATP:Sedoheptulose 1-Phosphotransferase, EC 2.7.1.3
   Sedoheptulose + ATP <=> Sedoheptulose 1-phosphate + ADP + H+  (cytoplasm)
   Genes: KIW_RS01925

19. Phosphopentomutase, EC 5.4.2.-, 5.4.2.2, 5.4.2.7
   alpha-D-Ribose 1-phosphate <=> alpha-D-Ribose 5-phosphate  (cytoplasm)
   Genes: WP_002830914.1 or KIW_RS00985

20. Phosphoribosylpyrophosphate Synthetase, EC 2.7.6.1
   ATP + alpha-D-Ribose 5-phosphate <=> AMP + H+ + 5-Phospho-alpha-D-ribose 1-diphosphate  (cytoplasm)
   Genes: WP_002830495.1 or KIW_RS01375 or I6H64_RS07475 [WP_002830125.1] or KIW_RS05925

21. Ribokinase, EC 2.7.1.15
   ATP + D-ribose => ADP + H+ + alpha-D-Ribose 5-phosphate  (cytoplasm)
   Genes: WP_002832030.1 or WP_002829566.1 or KIW_RS06270 or KIW_RS08560

22. D-Ribulokinase, EC 2.7.1.47
   ATP + D-ribulose => ADP + H+ + D-ribulose 5-phosphate(2-)  (cytoplasm)
   Genes: KIW_RS00620 or WP_002831226.1 or KIW_RS02605

23. L-ribulokinase (L-ribulose), EC 2.7.1.16
   ATP + L-Ribulose => ADP + H+ + L-Ribulose 5-phosphate  (cytoplasm)
   Genes: KIW_RS00620

24. Xylulokinase, EC 2.7.1.17
   ATP + D-xylulose => ADP + H+ + D-xylulose 5-phosphate(2-)  (cytoplasm)
   Genes: KIW_RS08855

Subsystem: Pentose phosphate pathway